One subsystem of Path2Models BMID000000142111, a genome-scale metabolic model of Mycoplasma hyopneumoniae (strain 168): 11 reactions and 9 genes.
The model assigns no subsystems; reactions are grouped by the KEGG pathway of their KEGG reaction, so a group may be only a fragment of its pathway. Arrows are two-way because the pipeline did not curate directions.

reaction | equation | compartment | EC | gene rule | PMID
D-fructose-1,6-bisphosphate D-glyceraldehyde-3-phosphate-lyase (glycerone-phosphate-forming) | D-fructofuranose 1,6-bisphosphate(4-) <=> D-glyceraldehyde 3-phosphate + glycerone phosphate | intracellular | 4.1.2.13 | MHP168_581 | -
D-glyceraldehyde-3-phosphate:NAD+ oxidoreductase (phosphorylating) | H(+) + NADH(2-) + 3-phosphonato-D-glyceroyl phosphate(4-) <=> D-glyceraldehyde 3-phosphate + NAD(+) + phosphate | intracellular | 1.2.1.12, 1.2.1.13, 1.2.1.59 | MHP168_032 | -
D-glyceraldehyde-3-phosphate aldose-ketose-isomerase | glycerone phosphate <=> D-glyceraldehyde 3-phosphate | intracellular | 5.3.1.1 | MHP168_106 | -
Sedoheptulose-7-phosphate:D-glyceraldehyde-3-phosphate glycolaldehyde transferase | sedoheptulose 7-phosphate(2-) + D-glyceraldehyde 3-phosphate <=> D-xylulose 5-phosphate(2-) + D-ribose 5-phosphate | intracellular | 2.2.1.1 | MHP168_438 | -
D-ribose-5-phosphate aldose-ketose-isomerase | D-ribulose 5-phosphate(2-) <=> D-ribose 5-phosphate | intracellular | 5.3.1.20, 5.3.1.6 | MHP168_586 | -
D-Ribulose-5-phosphate 3-epimerase | D-xylulose 5-phosphate(2-) <=> D-ribulose 5-phosphate(2-) | intracellular | 5.1.3.1 | MHP168_152 or MHP168_569 | -
D-Fructose 6-phosphate:D-glyceraldehyde-3-phosphate glycolaldehyde transferase | D-xylulose 5-phosphate(2-) + D-erythrose 4-phosphate(2-) <=> D-glyceraldehyde 3-phosphate + beta-D-fructofuranose 6-phosphate(2-) | intracellular | 2.2.1.1 | MHP168_438 | -
D-glyceraldehyde-3-phosphate:NADP+ oxidoreductase (phosphorylating) | H(+) + 3-phosphonato-D-glyceroyl phosphate(4-) + NADPH <=> NADP(+) + D-glyceraldehyde 3-phosphate + phosphate | intracellular | 1.2.1.13, 1.2.1.59 | MHP168_032 | -
D-Fructose-1,6-bisphosphate 1-phosphohydrolase | H2O + D-fructofuranose 1,6-bisphosphate(4-) <=> beta-D-fructofuranose 6-phosphate(2-) + phosphate | intracellular | 3.1.3.11 | MHP168_191 | -
Sedoheptulose 1,7-bisphosphate D-glyceraldehyde-3-phosphate-lyase | D-erythrose 4-phosphate(2-) + glycerone phosphate <=> sedoheptulose 1,7-bisphosphate(4-) | intracellular | 4.1.2.-, 4.1.2.13 | MHP168_581 | -
ATP:3-phospho-D-glycerate 1-phosphotransferase | 3-phosphonato-D-glyceroyl phosphate(4-) + ADP <=> 3-phospho-D-glycerate + ATP | intracellular | 2.7.2.3 | MHP168_500 | -

Genes: MHP168_581, MHP168_032, MHP168_106, MHP168_500, MHP168_438, MHP168_586, MHP168_152, MHP168_569, MHP168_191

Subsystem: Carbon fixation in photosynthetic organisms